Lactobacillus reuteri strain KLR2003 (Tjmoutinho/Lactobacillus): Atrazine degradation
Organism: Limosilactobacillus reuteri
4 reactions and 3 genes.
The model file names no subsystems; reactions are grouped by the subsystem or pathway that their identifiers have in BiGG, VMH, KEGG or MetaCyc, so a group may be only a fragment of its pathway.

reaction | equation | compartment | EC | gene rule | PMID
rxn04779 | H2O + H+ + Cyromazine <-> NH3 + N-Cyclopropylammeline | cytosol | 3.5.4.- | 1598_._297_._peg_._196 | -
rxn04780 | H2O + H+ + N-Cyclopropylammeline <-> NH3 + N-Cyclopropylammelide | cytosol | 3.5.4.- | 1598_._297_._peg_._196 | -
rxn04781 | H2O + H+ + N-Cyclopropylammelide <-> Cyanuric acid + Cyclopropylamine | cytosol | 3.5.4.- | 1598_._297_._peg_._196 | -
biuret amidohydrolase | H2O + Biuret <-> NH3 + Allophanate | cytosol | 3.5.1.84 | 1598_._297_._peg_._1719 or 1598_._297_._peg_._481 | -

Genes: 1598_._297_._peg_._196, 1598_._297_._peg_._1719, 1598_._297_._peg_._481